Lactobacillus pontis UMB0683 21837 8 53 1 (ModelSEED/AGORA2_models): Fatty acid synthesis
Organism: Limosilactobacillus pontis
66 reactions and 8 genes.
The model file names no subsystems; reactions are grouped by the subsystem or pathway that their identifiers have in BiGG, VMH, KEGG or MetaCyc, so a group may be only a fragment of its pathway.

1. 2-methylpropionyl-ACPmalonyl-[acyl-carrier-protein] C-acyltransferase (decarboxylating) (3OAS2M3), EC 2.3.1.41
   2-methylpropionyl-ACP,isobutyryl-ACP + proton + Malonyl-[acyl-carrier protein] → 4-methyl-3-oxo-pentanoyl-ACP + acyl carrier protein + Carbon dioxide  (cytoplasm)
   Genes: CK797_RS02650 and CK797_RS02630

2. 4-methyl-3-oxo-pentanoyl-ACPNADP+ oxidoreductase (3OAR4M5), EC 1.1.1.100
   4-methyl-3-oxo-pentanoyl-ACP + proton + Nicotinamide adenine dinucleotide phosphate - reduced ⇌ 4-methyl-3-hydroxy-pentanoyl-ACP + Nicotinamide adenine dinucleotide phosphate  (cytoplasm)
   Genes: CK797_RS08415 or CK797_RS04805 or CK797_RS02635 or CK797_RS04260 or CK797_RS06620

3. 3-methylbutanoyl-ACPmalonyl-[acyl-carrier-protein] C-acyltransferase (decarboxylating) (3OAS3M4), EC 2.3.1.41
   3-methylbutanoyl-ACP,isovaleryl-ACP + proton + Malonyl-[acyl-carrier protein] → 5-methyl-3-oxo-hexanoyl-ACP + acyl carrier protein + Carbon dioxide  (cytoplasm)
   Genes: CK797_RS02650 and CK797_RS02630

4. 5-methyl-3-oxo-hexanoyl-ACPNADP+ oxidoreductase (3OAR5M6), EC 1.1.1.100
   5-methyl-3-oxo-hexanoyl-ACP + proton + Nicotinamide adenine dinucleotide phosphate - reduced ⇌ 5-methyl-3-hydroxy-hexanoyl-ACP + Nicotinamide adenine dinucleotide phosphate  (cytoplasm)
   Genes: CK797_RS06620 or CK797_RS04805 or CK797_RS08415 or CK797_RS04260 or CK797_RS02635

5. 5-methyl-3-hydroxy-hexanoyl-ACP hydro-lyase (3HAD5M6), EC 4.2.1.59
   5-methyl-3-hydroxy-hexanoyl-ACP → 5-methyl-trans-hex-2-enoyl-ACP + Water  (cytoplasm)

6. 5-methyl-trans-hex-2-enoyl-ACPNAD+ oxidoreductase (A-specific) (EAR5M6x), EC 1.3.1.9
   5-methyl-trans-hex-2-enoyl-ACP + proton + Nicotinamide adenine dinucleotide - reduced → 5-methyl-hexanoyl-ACP + Nicotinamide adenine dinucleotide  (cytoplasm)
   Genes: CK797_RS02600

7. 5-methyl-hexanoyl-ACPmalonyl-[acyl-carrier-protein] C-acyltransferase (decarboxylating) (3OAS5M6), EC 2.3.1.41
   5-methyl-hexanoyl-ACP + proton + Malonyl-[acyl-carrier protein] → 7-methyl-3-oxo-octanoyl-ACP + acyl carrier protein + Carbon dioxide  (cytoplasm)
   Genes: CK797_RS02650 and CK797_RS02630

8. 7-methyl-3-oxo-octanoyl-ACPNADP+ oxidoreductase (3OAR7M8), EC 1.1.1.100
   7-methyl-3-oxo-octanoyl-ACP + proton + Nicotinamide adenine dinucleotide phosphate - reduced ⇌ 7-methyl-3-hydroxy-octanoyl-ACP + Nicotinamide adenine dinucleotide phosphate  (cytoplasm)
   Genes: CK797_RS08415 or CK797_RS04805 or CK797_RS02635 or CK797_RS04260 or CK797_RS06620

9. 7-methyl-3-hydroxy-octanoyl-ACP hydro-lyase (3HAD7M8), EC 4.2.1.59
   7-methyl-3-hydroxy-octanoyl-ACP → 7-methyl-trans-oct-2-enoyl-ACP + Water  (cytoplasm)

10. 7-methyl-trans-oct-2-enoyl-ACPNAD+ oxidoreductase (A-specific) (EAR7M8x), EC 1.3.1.9
   7-methyl-trans-oct-2-enoyl-ACP + proton + Nicotinamide adenine dinucleotide - reduced → 7-methyl-octanoyl-ACP + Nicotinamide adenine dinucleotide  (cytoplasm)
   Genes: CK797_RS02600

11. 7-methyl-octanoyl-ACPmalonyl-[acyl-carrier-protein] C-acyltransferase (decarboxylating) (3OAS7M8), EC 2.3.1.41
   7-methyl-octanoyl-ACP + proton + Malonyl-[acyl-carrier protein] → 9-methyl-3-oxo-decanoyl-ACP + acyl carrier protein + Carbon dioxide  (cytoplasm)
   Genes: CK797_RS02630 and CK797_RS02650

12. 9-methyl-3-oxo-decanoyl-ACPNADP+ oxidoreductase (3OAR9M10), EC 1.1.1.100
   9-methyl-3-oxo-decanoyl-ACP + proton + Nicotinamide adenine dinucleotide phosphate - reduced ⇌ 9-methyl-3-hydroxy-decanoyl-ACP + Nicotinamide adenine dinucleotide phosphate  (cytoplasm)
   Genes: CK797_RS02635 or CK797_RS04260 or CK797_RS08415 or CK797_RS04805 or CK797_RS06620

13. 9-methyl-3-hydroxy-decanoyl-ACP hydro-lyase (3HAD9M10), EC 4.2.1.59
   9-methyl-3-hydroxy-decanoyl-ACP → 9-methyl-trans-dec-2-enoyl-ACP + Water  (cytoplasm)

14. 9-methyl-trans-dec-2-enoyl-ACPNAD+ oxidoreductase (A-specific) (EAR9M10x), EC 1.3.1.9
   9-methyl-trans-dec-2-enoyl-ACP + proton + Nicotinamide adenine dinucleotide - reduced → 9-methyl-decanoyl-ACP + Nicotinamide adenine dinucleotide  (cytoplasm)
   Genes: CK797_RS02600

15. 9-methyl-decanoyl-ACPmalonyl-[acyl-carrier-protein] C-acyltransferase (decarboxylating) (3OAS9M10), EC 2.3.1.41
   9-methyl-decanoyl-ACP + proton + Malonyl-[acyl-carrier protein] → 11-methyl-3-oxo-dodecanoyl-ACP + acyl carrier protein + Carbon dioxide  (cytoplasm)
   Genes: CK797_RS02650 and CK797_RS02630

16. 11-methyl-3-oxo-dodecanoyl-ACPNADP+ oxidoreductase (3OAR11M12), EC 1.1.1.100
   11-methyl-3-oxo-dodecanoyl-ACP + proton + Nicotinamide adenine dinucleotide phosphate - reduced ⇌ 11-methyl-3-hydroxy-dodecanoyl-ACP + Nicotinamide adenine dinucleotide phosphate  (cytoplasm)
   Genes: CK797_RS06620 or CK797_RS02635 or CK797_RS04260 or CK797_RS04805 or CK797_RS08415

17. 11-methyl-3-hydroxy-dodecanoyl-ACP hydro-lyase (3HAD11M12), EC 4.2.1.59
   11-methyl-3-hydroxy-dodecanoyl-ACP → 11-methyl-trans-dodec-2-enoyl-ACP + Water  (cytoplasm)

18. 11-methyl-trans-dodec-2-enoyl-ACPNAD+ oxidoreductase (A-specific) (EAR11M12x), EC 1.3.1.9
   11-methyl-trans-dodec-2-enoyl-ACP + proton + Nicotinamide adenine dinucleotide - reduced → 11-methyl-dodecanoyl-ACP + Nicotinamide adenine dinucleotide  (cytoplasm)
   Genes: CK797_RS02600

19. 11-methyl-dodecanoyl-ACPmalonyl-[acyl-carrier-protein] C-acyltransferase (decarboxylating) (3OAS11M12), EC 2.3.1.41
   11-methyl-dodecanoyl-ACP + proton + Malonyl-[acyl-carrier protein] → 13-methyl-3-oxo-tetra-decanoyl-ACP + acyl carrier protein + Carbon dioxide  (cytoplasm)
   Genes: CK797_RS02650 and CK797_RS02630

20. 13-methyl-3-oxo-tetra-decanoyl-ACPNADP+ oxidoreductase (3OAR13M14), EC 1.1.1.100
   13-methyl-3-oxo-tetra-decanoyl-ACP + proton + Nicotinamide adenine dinucleotide phosphate - reduced ⇌ 13-methyl-3-hydroxy-tetra-decanoyl-ACP + Nicotinamide adenine dinucleotide phosphate  (cytoplasm)
   Genes: CK797_RS06620 or CK797_RS02635 or CK797_RS04260 or CK797_RS08415 or CK797_RS04805

21. 13-methyl-3-hydroxy-tetra-decanoyl-ACP hydro-lyase (3HAD13M14), EC 4.2.1.59
   13-methyl-3-hydroxy-tetra-decanoyl-ACP → 13-methyl-trans-tetra-dec-2-enoyl-ACP + Water  (cytoplasm)

22. 13-methyl-trans-tetra-dec-2-enoyl-ACPNAD+ oxidoreductase (A-specific) (EAR13M14x), EC 1.3.1.9
   13-methyl-trans-tetra-dec-2-enoyl-ACP + proton + Nicotinamide adenine dinucleotide - reduced → 13-methyl-tetra-decanoyl-ACP + Nicotinamide adenine dinucleotide  (cytoplasm)
   Genes: CK797_RS02600

23. 13-methyl-tetra-decanoyl-ACPmalonyl-[acyl-carrier-protein] C-acyltransferase (decarboxylating) (3OAS13M14), EC 2.3.1.41
   13-methyl-tetra-decanoyl-ACP + proton + Malonyl-[acyl-carrier protein] → 15-methyl-3-oxo-hexa-decanoyl-ACP + acyl carrier protein + Carbon dioxide  (cytoplasm)
   Genes: CK797_RS02650 and CK797_RS02630

24. 15-methyl-3-oxo-hexa-decanoyl-ACPNADP+ oxidoreductase (3OAR15M16), EC 1.1.1.100
   15-methyl-3-oxo-hexa-decanoyl-ACP + proton + Nicotinamide adenine dinucleotide phosphate - reduced ⇌ 15-methyl-3-hydroxy-hexa-decanoyl-ACP + Nicotinamide adenine dinucleotide phosphate  (cytoplasm)
   Genes: CK797_RS08415 or CK797_RS04805 or CK797_RS02635 or CK797_RS04260 or CK797_RS06620

25. 15-methyl-3-hydroxy-hexa-decanoyl-ACP hydro-lyase (3HAD15M16), EC 4.2.1.59
   15-methyl-3-hydroxy-hexa-decanoyl-ACP → 15-methyl-trans-hexa-dec-2-enoyl-ACP + Water  (cytoplasm)

26. 15-methyl-trans-hexa-dec-2-enoyl-ACPNAD+ oxidoreductase (A-specific) (EAR15M16x), EC 1.3.1.9
   15-methyl-trans-hexa-dec-2-enoyl-ACP + proton + Nicotinamide adenine dinucleotide - reduced → 15-methyl-hexa-decanoyl-ACP + Nicotinamide adenine dinucleotide  (cytoplasm)
   Genes: CK797_RS02600

27. 4-methyl-3-oxo-hexanoyl-ACPmalonyl-[acyl-carrier-protein] C-acyltransferase (decarboxylating) (3OAS4M3O6), EC 2.3.1.41
   2-methylbutanoyl-ACP,2-methylbutyryl-ACP + proton + Malonyl-[acyl-carrier protein] → 4-methyl-3-oxo-hexanoyl-ACP + acyl carrier protein + Carbon dioxide  (cytoplasm)
   Genes: CK797_RS02630 and CK797_RS02650

28. 4-methyl-3-oxo-hexanoyl-ACPNADP+ oxidoreductase (3OAR4M6), EC 1.1.1.100
   4-methyl-3-oxo-hexanoyl-ACP + proton + Nicotinamide adenine dinucleotide phosphate - reduced ⇌ 4-methyl-3-hydroxy-hexanoyl-ACP + Nicotinamide adenine dinucleotide phosphate  (cytoplasm)
   Genes: CK797_RS08415 or CK797_RS04805 or CK797_RS04260 or CK797_RS02635 or CK797_RS06620

29. 4-methyl-3-hydroxy-hexanoyl-ACP hydro-lyase (3HAD4M6), EC 4.2.1.59
   4-methyl-3-hydroxy-hexanoyl-ACP → 4-methyl-trans-hex-2-enoyl-ACP + Water  (cytoplasm)

30. 4-methyl-trans-hex-2-enoyl-ACPNAD+ oxidoreductase (A-specific) (EAR4M6x), EC 1.3.1.9
   4-methyl-trans-hex-2-enoyl-ACP + proton + Nicotinamide adenine dinucleotide - reduced → 4-methyl-hexanoyl-ACP + Nicotinamide adenine dinucleotide  (cytoplasm)
   Genes: CK797_RS02600

31. 4-methyl-hexanoyl-ACPmalonyl-[acyl-carrier-protein] C-acyltransferase (decarboxylating) (3OAS4M6), EC 2.3.1.41
   4-methyl-hexanoyl-ACP + proton + Malonyl-[acyl-carrier protein] → 6-methyl-3-oxo-octanoyl-ACP + acyl carrier protein + Carbon dioxide  (cytoplasm)
   Genes: CK797_RS02630 and CK797_RS02650

32. 6-methyl-3-oxo-octanoyl-ACPNADP+ oxidoreductase (3OAR6M8), EC 1.1.1.100
   6-methyl-3-oxo-octanoyl-ACP + proton + Nicotinamide adenine dinucleotide phosphate - reduced ⇌ 6-methyl-3-hydroxy-octanoyl-ACP + Nicotinamide adenine dinucleotide phosphate  (cytoplasm)
   Genes: CK797_RS06620 or CK797_RS04805 or CK797_RS08415 or CK797_RS04260 or CK797_RS02635

33. 6-methyl-3-hydroxy-octanoyl-ACP hydro-lyase (3HAD6M8), EC 4.2.1.59
   6-methyl-3-hydroxy-octanoyl-ACP → 6-methyl-trans-oct-2-enoyl-ACP + Water  (cytoplasm)

34. 6-methyl-trans-oct-2-enoyl-ACPNAD+ oxidoreductase (A-specific) (EAR6M8x), EC 1.3.1.9
   6-methyl-trans-oct-2-enoyl-ACP + proton + Nicotinamide adenine dinucleotide - reduced → 6-methyl-octanoyl-ACP + Nicotinamide adenine dinucleotide  (cytoplasm)
   Genes: CK797_RS02600

35. 6-methyl-octanoyl-ACPmalonyl-[acyl-carrier-protein] C-acyltransferase (decarboxylating) (3OAS6M8), EC 2.3.1.41
   6-methyl-octanoyl-ACP + proton + Malonyl-[acyl-carrier protein] → 8-methyl-3-oxo-decanoyl-ACP + acyl carrier protein + Carbon dioxide  (cytoplasm)
   Genes: CK797_RS02650 and CK797_RS02630

36. 8-methyl-3-oxo-decanoyl-ACPNADP+ oxidoreductase (3OAR8M10), EC 1.1.1.100
   8-methyl-3-oxo-decanoyl-ACP + proton + Nicotinamide adenine dinucleotide phosphate - reduced ⇌ 8-methyl-3-hydroxy-decanoyl-ACP + Nicotinamide adenine dinucleotide phosphate  (cytoplasm)
   Genes: CK797_RS06620 or CK797_RS04260 or CK797_RS02635 or CK797_RS08415 or CK797_RS04805

37. 8-methyl-3-hydroxy-decanoyl-ACP hydro-lyase (3HAD8M10), EC 4.2.1.59
   8-methyl-3-hydroxy-decanoyl-ACP → 8-methyl-trans-dec-2-enoyl-ACP + Water  (cytoplasm)

38. 8-methyl-trans-dec-2-enoyl-ACPNAD+ oxidoreductase (A-specific) (EAR8M10x), EC 1.3.1.9
   8-methyl-trans-dec-2-enoyl-ACP + proton + Nicotinamide adenine dinucleotide - reduced → 8-methyl-decanoyl-ACP + Nicotinamide adenine dinucleotide  (cytoplasm)
   Genes: CK797_RS02600

39. 8-methyl-decanoyl-ACPmalonyl-[acyl-carrier-protein] C-acyltransferase (decarboxylating) (3OAS8M10), EC 2.3.1.41
   8-methyl-decanoyl-ACP + proton + Malonyl-[acyl-carrier protein] → 10-methyl-3-oxo-dodecanoyl-ACP + acyl carrier protein + Carbon dioxide  (cytoplasm)
   Genes: CK797_RS02630 and CK797_RS02650

40. 10-methyl-3-oxo-dodecanoyl-ACPNADP+ oxidoreductase (3OAR10M12), EC 1.1.1.100
   10-methyl-3-oxo-dodecanoyl-ACP + proton + Nicotinamide adenine dinucleotide phosphate - reduced ⇌ 10-methyl-3-hydroxy-dodecanoyl-ACP + Nicotinamide adenine dinucleotide phosphate  (cytoplasm)
   Genes: CK797_RS04260 or CK797_RS02635 or CK797_RS04805 or CK797_RS08415 or CK797_RS06620

41. 10-methyl-3-hydroxy-dodecanoyl-ACP hydro-lyase (3HAD10M12), EC 4.2.1.59
   10-methyl-3-hydroxy-dodecanoyl-ACP → 10-methyl-trans-dodec-2-enoyl-ACP + Water  (cytoplasm)

42. 10-methyl-trans-dodec-2-enoyl-ACPNAD+ oxidoreductase (A-specific) (EAR10M12x), EC 1.3.1.9
   10-methyl-trans-dodec-2-enoyl-ACP + proton + Nicotinamide adenine dinucleotide - reduced → 10-methyl-dodecanoyl-ACP + Nicotinamide adenine dinucleotide  (cytoplasm)
   Genes: CK797_RS02600

43. 10-methyl-dodecanoyl-ACPmalonyl-[acyl-carrier-protein] C-acyltransferase (decarboxylating) (3OAS10M12), EC 2.3.1.41
   10-methyl-dodecanoyl-ACP + proton + Malonyl-[acyl-carrier protein] → 12-methyl-3-oxo-tetra-decanoyl-ACP + acyl carrier protein + Carbon dioxide  (cytoplasm)
   Genes: CK797_RS02650 and CK797_RS02630

44. 12-methyl-3-oxo-tetra-decanoyl-ACPNADP+ oxidoreductase (3OAR12M14), EC 1.1.1.100
   12-methyl-3-oxo-tetra-decanoyl-ACP + proton + Nicotinamide adenine dinucleotide phosphate - reduced ⇌ 12-methyl-3-hydroxy-tetra-decanoyl-ACP + Nicotinamide adenine dinucleotide phosphate  (cytoplasm)
   Genes: CK797_RS08415 or CK797_RS04805 or CK797_RS04260 or CK797_RS02635 or CK797_RS06620

45. 12-methyl-3-hydroxy-tetra-decanoyl-ACP hydro-lyase (3HAD12M14), EC 4.2.1.59
   12-methyl-3-hydroxy-tetra-decanoyl-ACP → 12-methyl-trans-tetra-dec-2-enoyl-ACP + Water  (cytoplasm)

46. 12-methyl-trans-tetra-dec-2-enoyl-ACPNAD+ oxidoreductase (A-specific) (EAR12M14x), EC 1.3.1.9
   12-methyl-trans-tetra-dec-2-enoyl-ACP + proton + Nicotinamide adenine dinucleotide - reduced → 12-methyl-tetra-decanoyl-ACP + Nicotinamide adenine dinucleotide  (cytoplasm)
   Genes: CK797_RS02600

47. 12-methyl-tetra-decanoyl-ACPmalonyl-[acyl-carrier-protein] C-acyltransferase (decarboxylating) (3OAS12M14), EC 2.3.1.41
   12-methyl-tetra-decanoyl-ACP + proton + Malonyl-[acyl-carrier protein] → 14-methyl-3-oxo-hexa-decanoyl-ACP + acyl carrier protein + Carbon dioxide  (cytoplasm)
   Genes: CK797_RS02650 and CK797_RS02630

48. 14-methyl-3-oxo-hexa-decanoyl-ACPNADP+ oxidoreductase (3OAR14M16), EC 1.1.1.100
   14-methyl-3-oxo-hexa-decanoyl-ACP + proton + Nicotinamide adenine dinucleotide phosphate - reduced ⇌ 14-methyl-3-hydroxy-hexa-decanoyl-ACP + Nicotinamide adenine dinucleotide phosphate  (cytoplasm)
   Genes: CK797_RS06620 or CK797_RS04260 or CK797_RS02635 or CK797_RS04805 or CK797_RS08415

49. 14-methyl-3-hydroxy-hexa-decanoyl-ACP hydro-lyase (3HAD14M16), EC 4.2.1.59
   14-methyl-3-hydroxy-hexa-decanoyl-ACP → 14-methyl-trans-hexa-dec-2-enoyl-ACP + Water  (cytoplasm)

50. 14-methyl-trans-hexa-dec-2-enoyl-ACPNAD+ oxidoreductase (A-specific) (EAR14M16x), EC 1.3.1.9
   14-methyl-trans-hexa-dec-2-enoyl-ACP + proton + Nicotinamide adenine dinucleotide - reduced → 14-methyl-hexa-decanoyl-ACP + Nicotinamide adenine dinucleotide  (cytoplasm)
   Genes: CK797_RS02600

51. 10-methyl-trans-undec-2-enoyl-ACPNAD+ oxidoreductase (A-specific) (EAR10M11x), EC 1.3.1.9
   10-methyl-trans-undec-2-enoyl-ACP + proton + Nicotinamide adenine dinucleotide - reduced → 10-methyl-undecanoyl-ACP + Nicotinamide adenine dinucleotide  (cytoplasm)
   Genes: CK797_RS02600

52. 10-methyl-undecanoyl-ACPmalonyl-[acyl-carrier-protein] C-acyltransferase (decarboxylating) (3OAS10M11), EC 2.3.1.41
   10-methyl-undecanoyl-ACP + proton + Malonyl-[acyl-carrier protein] → 12-methyl-3-oxo-tridecanoyl-ACP + acyl carrier protein + Carbon dioxide  (cytoplasm)
   Genes: CK797_RS02650 and CK797_RS02630

53. 12-methyl-3-oxo-tridecanoyl-ACPNADP+ oxidoreductase (3OAR12M13), EC 1.1.1.100
   12-methyl-3-oxo-tridecanoyl-ACP + proton + Nicotinamide adenine dinucleotide phosphate - reduced ⇌ 12-methyl-3-hydroxy-tridecanoyl-ACP + Nicotinamide adenine dinucleotide phosphate  (cytoplasm)
   Genes: CK797_RS04805 or CK797_RS08415 or CK797_RS04260 or CK797_RS02635 or CK797_RS06620

54. 12-methyl-trans-tridec-2-enoyl-ACPNAD+ oxidoreductase (A-specific) (EAR12M13x), EC 1.3.1.9
   12-methyl-trans-tridec-2-enoyl-ACP + proton + Nicotinamide adenine dinucleotide - reduced → 12-methyl-tridecanoyl-ACP + Nicotinamide adenine dinucleotide  (cytoplasm)
   Genes: CK797_RS02600

55. 12-methyl-tridecanoyl-ACPmalonyl-[acyl-carrier-protein] C-acyltransferase (decarboxylating) (3OAS12M13), EC 2.3.1.41
   12-methyl-tridecanoyl-ACP + proton + Malonyl-[acyl-carrier protein] → 14-methyl-3-oxo-pentadecanoyl-ACP + acyl carrier protein + Carbon dioxide  (cytoplasm)
   Genes: CK797_RS02650 and CK797_RS02630

56. 14-methyl-3-oxo-pentadecanoyl-ACPNADP+ oxidoreductase (3OAR14M15), EC 1.1.1.100
   14-methyl-3-oxo-pentadecanoyl-ACP + proton + Nicotinamide adenine dinucleotide phosphate - reduced ⇌ 14-methyl-3-hydroxy-pentadecanoyl-ACP + Nicotinamide adenine dinucleotide phosphate  (cytoplasm)
   Genes: CK797_RS06620 or CK797_RS08415 or CK797_RS04805 or CK797_RS04260 or CK797_RS02635

57. 14-methyl-trans-pentadec-2-enoyl-ACPNAD+ oxidoreductase (A-specific) (EAR14M15x), EC 1.3.1.9
   14-methyl-trans-pentadec-2-enoyl-ACP + proton + Nicotinamide adenine dinucleotide - reduced → 14-methyl-pentadecanoyl-ACP + Nicotinamide adenine dinucleotide  (cytoplasm)
   Genes: CK797_RS02600

58. 4-methyl-trans-pent-2-enoyl-ACPNAD+ oxidoreductase (A-specific) (EAR4M5x), EC 1.3.1.9
   4-methyl-trans-pent-2-enoyl-ACP + proton + Nicotinamide adenine dinucleotide - reduced → 4-methyl-pentanoyl-ACP + Nicotinamide adenine dinucleotide  (cytoplasm)
   Genes: CK797_RS02600

59. 4-methyl-pentanoyl-ACPmalonyl-[acyl-carrier-protein] C-acyltransferase (decarboxylating) (3OAS4M5), EC 2.3.1.41
   4-methyl-pentanoyl-ACP + proton + Malonyl-[acyl-carrier protein] → 6-methyl-3-oxo-heptanoyl-ACP + acyl carrier protein + Carbon dioxide  (cytoplasm)
   Genes: CK797_RS02650 and CK797_RS02630

60. 6-methyl-3-oxo-heptanoyl-ACPNADP+ oxidoreductase (3OAR6M7), EC 1.1.1.100
   6-methyl-3-oxo-heptanoyl-ACP + proton + Nicotinamide adenine dinucleotide phosphate - reduced ⇌ 6-methyl-3-hydroxy-heptanoyl-ACP + Nicotinamide adenine dinucleotide phosphate  (cytoplasm)
   Genes: CK797_RS06620 or CK797_RS08415 or CK797_RS04805 or CK797_RS04260 or CK797_RS02635

61. 6-methyl-trans-hept-2-enoyl-ACPNAD+ oxidoreductase (A-specific) (EAR6M7x), EC 1.3.1.9
   6-methyl-trans-hept-2-enoyl-ACP + proton + Nicotinamide adenine dinucleotide - reduced → 6-methyl-heptanoyl-ACP + Nicotinamide adenine dinucleotide  (cytoplasm)
   Genes: CK797_RS02600

62. 6-methyl-heptanoyl-ACPmalonyl-[acyl-carrier-protein] C-acyltransferase (decarboxylating) (3OAS6M7), EC 2.3.1.41
   6-methyl-heptanoyl-ACP + proton + Malonyl-[acyl-carrier protein] → 8-methyl-3-oxo-nonanoyl-ACP + acyl carrier protein + Carbon dioxide  (cytoplasm)
   Genes: CK797_RS02650 and CK797_RS02630

63. 8-methyl-3-oxo-nonanoyl-ACPNADP+ oxidoreductase (3OAR8M9), EC 1.1.1.100
   8-methyl-3-oxo-nonanoyl-ACP + proton + Nicotinamide adenine dinucleotide phosphate - reduced ⇌ 8-methyl-3-hydroxy-nonanoyl-ACP + Nicotinamide adenine dinucleotide phosphate  (cytoplasm)
   Genes: CK797_RS06620 or CK797_RS04805 or CK797_RS08415 or CK797_RS02635 or CK797_RS04260

64. 8-methyl-trans-non-2-enoyl-ACPNAD+ oxidoreductase (A-specific) (EAR8M9x), EC 1.3.1.9
   8-methyl-trans-non-2-enoyl-ACP + proton + Nicotinamide adenine dinucleotide - reduced → 8-methyl-nonanoyl-ACP + Nicotinamide adenine dinucleotide  (cytoplasm)
   Genes: CK797_RS02600

65. 8-methyl-nonanoyl-ACPmalonyl-[acyl-carrier-protein] C-acyltransferase (decarboxylating) (3OAS8M9), EC 2.3.1.41
   8-methyl-nonanoyl-ACP + proton + Malonyl-[acyl-carrier protein] → 10-methyl-3-oxo-undecanoyl-ACP + acyl carrier protein + Carbon dioxide  (cytoplasm)
   Genes: CK797_RS02630 and CK797_RS02650

66. 10-methyl-3-oxo-undecanoyl-ACPNADP+ oxidoreductase (3OAR10M11), EC 1.1.1.100
   10-methyl-3-oxo-undecanoyl-ACP + proton + Nicotinamide adenine dinucleotide phosphate - reduced ⇌ 10-methyl-3-hydroxy-undecanoyl-ACP + Nicotinamide adenine dinucleotide phosphate  (cytoplasm)
   Genes: CK797_RS04805 or CK797_RS08415 or CK797_RS04260 or CK797_RS02635 or CK797_RS06620

Genes: CK797_RS04805, CK797_RS08415, CK797_RS04260, CK797_RS02635, CK797_RS06620, CK797_RS02650, CK797_RS02630, CK797_RS02600